L-isoleucine biosynthesis V in Limosilactobacillus reuteri
Subsystem of I49 (AGStecher/OMM12-Resource), a genome-scale metabolic model of Limosilactobacillus reuteri. It holds 3 reactions.

- ATP + CoA + Acetate → PPi + H+ + AMP + Acetyl-CoA in the cytosol. Acetate:CoA ligase (AMP-forming) (EC 6.2.1.1), no gene assigned. KEGG R00235; MetaNetX MNXR95413.
- ATP + Acetate → PPi + Acetyl adenylate in the cytosol. ATP:acetate adenylyltransferase (EC 6.2.1.1), no gene assigned. KEGG R00316; MetaNetX MNXR105307.
- CoA + Acetyl adenylate → H+ + AMP + Acetyl-CoA in the cytosol. acetyl adenylate:CoA acetyltransferase (EC 6.2.1.1), no gene assigned. KEGG R00236; MetaNetX MNXR105304.